Fatty Acid Degradation in an organism or community that the file does not name
Subsystem of M_xanthus_model_V4 (BondonMickael/M_xanthus-E_coli-Predation), a genome-scale metabolic model of an organism or community that the file does not name. It holds 15 reactions and 34 genes.
The model file names no subsystems; reactions are grouped by the subsystem or pathway that their identifiers have in BiGG, VMH, KEGG or MetaCyc, so a group may be only a fragment of its pathway.

1. Octanoyl-CoA:oxygen 2-oxidoreductase (rxn02679_c), EC 1.3.3.6, 1.3.99.3, 1.3.99.-, 1.3.99.13
   FAD + H+ + Octanoyl-CoA <=> FADH2 + (2E)-Octenoyl-CoA  (cytosol)
   Genes: (MXAN_3795 and MXAN_5921 and MXAN_3797) or (MXAN_6432 and MXAN_4304 and MXAN_3760 and MXAN_3797 and MXAN_5616 and MXAN_5895 and MXAN_6989 and MXAN_3048 and MXAN_0422 and MXAN_2969 and MXAN_3795 and MXAN_3978 and MXAN_7311 and MXAN_4671 and MXAN_5921 and MXAN_0797)

2. acyl-CoA dehydrogenase (octanoyl-CoA) (rxn10011_c)
   NAD + Octanoyl-CoA <=> H+ + NADH + (2E)-Octenoyl-CoA  (cytosol)
   Genes: MXAN_3795 and MXAN_5921 and MXAN_3797

3. (S)-3-Hydroxybutanoyl-CoA:NAD+ oxidoreductase (rxn01451_c), EC 1.1.1.35, 1.1.1.211
   (S)-3-Hydroxybutyryl-CoA + NAD <=> Acetoacetyl-CoA + H+ + NADH  (cytosol)
   Genes: (MXAN_2712 and MXAN_5371 and MXAN_2034 and MXAN_6608 and MXAN_5549 and MXAN_6987 and MXAN_7157) or (MXAN_5371 and MXAN_5136 and MXAN_3800 and MXAN_6987) or MXAN_5136

4. Acetyl-CoA:acetyl-CoA C-acetyltransferase (rxn00178_c), EC 2.3.1.9
   2 Acetyl-CoA <=> Acetoacetyl-CoA + CoA  (cytosol)
   Genes: MXAN_6988 or (MXAN_3791 and MXAN_5372 and MXAN_2963 and MXAN_5883) or (MXAN_3791 and MXAN_5883) or (MXAN_4028 and MXAN_7243 and MXAN_5479)

5. Lauroyl-CoA:(acceptor) 2,3-oxidoreductase (rxn02720_c), EC 1.3.3.6, 1.3.99.3, 1.3.99.-, 1.3.99.13
   Lauroyl-CoA + FAD + H+ <=> FADH2 + (2E)-Dodecenoyl-CoA  (cytosol)
   Genes: (MXAN_3795 and MXAN_5921 and MXAN_3797) or (MXAN_6432 and MXAN_4304 and MXAN_3760 and MXAN_3797 and MXAN_5616 and MXAN_5895 and MXAN_6989 and MXAN_3048 and MXAN_0422 and MXAN_2969 and MXAN_3795 and MXAN_3978 and MXAN_7311 and MXAN_4671 and MXAN_5921 and MXAN_0797)

6. acyl-CoA dehydrogenase (tetradecanoyl-CoA) (rxn10014_c)
   NAD + Myristoyl-CoA <=> H+ + NADH + (2E)-Tetradecenoyl-CoA  (cytosol)
   Genes: MXAN_3795 and MXAN_5921 and MXAN_3797

7. Tetradecanoyl-CoA:(acceptor) 2,3-oxidoreductase (rxn02803_c), EC 1.3.3.6, 1.3.99.3, 1.3.99.-, 1.3.99.13
   FAD + H+ + Myristoyl-CoA <=> FADH2 + (2E)-Tetradecenoyl-CoA  (cytosol)
   Genes: MXAN_6432 and MXAN_4304 and MXAN_3760 and MXAN_3797 and MXAN_5616 and MXAN_5895 and MXAN_6989 and MXAN_3048 and MXAN_0422 and MXAN_2969 and MXAN_3795 and MXAN_3978 and MXAN_7311 and MXAN_4671 and MXAN_5921 and MXAN_0797

8. Decanoyl-CoA:(acceptor) 2,3-oxidoreductase (rxn03253_c), EC 1.3.3.6, 1.3.99.3, 1.3.99.-, 1.3.99.13
   Decanoyl-CoA + FAD + H+ <=> (2E)-Decenoyl-CoA + FADH2  (cytosol)
   Genes: (MXAN_3795 and MXAN_5921 and MXAN_3797) or (MXAN_6432 and MXAN_4304 and MXAN_3760 and MXAN_3797 and MXAN_5616 and MXAN_5895 and MXAN_6989 and MXAN_3048 and MXAN_0422 and MXAN_2969 and MXAN_3795 and MXAN_3978 and MXAN_7311 and MXAN_4671 and MXAN_5921 and MXAN_0797)

9. Glutaryl-CoA:(acceptor) 2,3-oxidoreductase (decarboxylating) (rxn01802_c), EC 1.3.99.7
   FAD + Glutaryl-CoA + H+ => Crotonyl-CoA + CO2 + FADH2  (cytosol)
   Genes: MXAN_6432 and MXAN_4304 and MXAN_3760 and MXAN_3797 and MXAN_5616 and MXAN_5895 and MXAN_6989 and MXAN_3048 and MXAN_0422 and MXAN_2969 and MXAN_3795 and MXAN_3978 and MXAN_7311 and MXAN_4671 and MXAN_5921 and MXAN_0797

10. Butanoyl-CoA:oxygen 2-oxidoreductase (rxn00872_c), EC 1.3.3.6, 1.3.99.-, 1.3.99.2, 1.3.99.3, 1.3.8.1
   Butyryl-CoA + FAD + H+ <=> Crotonyl-CoA + FADH2  (cytosol)
   Genes: (MXAN_3795 and MXAN_5921 and MXAN_3797) or (MXAN_6432 and MXAN_4304 and MXAN_3760 and MXAN_3797 and MXAN_5616 and MXAN_5895 and MXAN_6989 and MXAN_3048 and MXAN_0422 and MXAN_2969 and MXAN_3795 and MXAN_3978 and MXAN_7311 and MXAN_4671 and MXAN_5921 and MXAN_0797)

11. (S)-3-Hydroxybutanoyl-CoA hydro-lyase (rxn02167_c), EC 4.2.1.17, 4.2.1.55, 4.2.1.-
   (S)-3-Hydroxybutyryl-CoA <=> Crotonyl-CoA + H2O  (cytosol)
   Genes: MXAN_2712 and MXAN_5371 and MXAN_2034 and MXAN_6608 and MXAN_5549 and MXAN_6987 and MXAN_7157

12. myristoyl-CoA hydrolase [c] (rxn08441_c), EC 3.1.2.2
   H2O + Myristoyl-CoA => CoA + H+ + Myristic acid  (cytosol)
   Genes: MXAN_3828

13. (S)-3-Hydroxybutanoyl-CoA 3-epimerase (rxn02345_c), EC 5.1.2.3
   (S)-3-Hydroxybutyryl-CoA <=> (R)-3-Hydroxybutanoyl-CoA  (cytosol)
   Genes: MXAN_5371 and MXAN_6987

14. Palmitoyl-CoA:oxygen 2-oxidoreductase (rxn00946_c), EC 1.3.3.6, 1.3.8.9, 1.3.99.13, 1.3.99.-, 1.3.99.3
   FAD + H+ + Palmitoyl-CoA <=> FADH2 + (2E)-Hexadecenoyl-CoA  (cytosol)
   Genes: (MXAN_3795 and MXAN_5921 and MXAN_3797) or (MXAN_6432 and MXAN_4304 and MXAN_3760 and MXAN_3797 and MXAN_5616 and MXAN_5895 and MXAN_6989 and MXAN_3048 and MXAN_0422 and MXAN_2969 and MXAN_3795 and MXAN_3978 and MXAN_7311 and MXAN_4671 and MXAN_5921 and MXAN_0797)

15. Hexanoyl-CoA:(acceptor) 2,3-oxidoreductase (rxn03251_c), EC 1.3.3.6, 1.3.99.13, 1.3.99.-, 1.3.99.3, 1.3.8.1
   FAD + H+ + Hexanoyl-CoA <=> FADH2 + (2E)-Hexenoyl-CoA  (cytosol)
   Genes: (MXAN_3795 and MXAN_5921 and MXAN_3797) or (MXAN_6432 and MXAN_4304 and MXAN_3760 and MXAN_3797 and MXAN_5616 and MXAN_5895 and MXAN_6989 and MXAN_3048 and MXAN_0422 and MXAN_2969 and MXAN_3795 and MXAN_3978 and MXAN_7311 and MXAN_4671 and MXAN_5921 and MXAN_0797)

Genes: MXAN_3795, MXAN_5921, MXAN_3797, MXAN_6432, MXAN_4304, MXAN_3760, MXAN_5616, MXAN_5895, MXAN_6989, MXAN_3048, MXAN_0422, MXAN_2969, MXAN_3978, MXAN_7311, MXAN_4671, MXAN_0797, MXAN_2712, MXAN_5371, MXAN_2034, MXAN_6608, MXAN_5549, MXAN_6987, MXAN_7157, MXAN_5136, MXAN_3800, MXAN_6988, MXAN_3791, MXAN_5372, MXAN_2963, MXAN_5883, MXAN_4028, MXAN_7243, MXAN_5479, MXAN_3828